Aspergillus_nidulans.ASM1142v1-M--35.009554676422326 (zoey-rw/soil_microbe_GEMs): Alanine, aspartate and glutamate metabolism
Organism: an organism or community that the file does not name
12 reactions and 11 genes.
The model file names no subsystems; reactions are grouped by the subsystem or pathway that their identifiers have in BiGG, VMH, KEGG or MetaCyc, so a group may be only a fragment of its pathway.

1. L-Aspartate:2-oxoglutarate aminotransferase (2.6.1.1) (UF01196_X)
   L-glutamate + oxaloacetate(2-) ⇌ 2-oxoglutarate + L-aspartate  (peroxisome)
   Genes: CBF85970 or CBF70290 or CBF78189
   KEGG R00355

2. 4-aminobutanoate:pyruvate aminotransferase (2.6.1.96) (UF01247_C)
   L-alanine zwitterion + succinicate semialdehyde(1-) ⇌ 4-aminobutanoate + pyruvate + H+  (cytosol)
   KEGG R10178

3. L-glutamate:NADP+ oxidoreductase (deaminating) (1.4.1.3|1.4.1.4|1.4.1.13) (UF00736_C)
   2-oxoglutarate + H+ + NADPH(4-) + ammonium → L-glutamate + water + NADP(3-)  (cytosol)
   Genes: CBF80924
   KEGG R00248

4. L-Aspartate:2-oxoglutarate aminotransferase (2.6.1.1) (UF01196_C)
   L-glutamate + oxaloacetate(2-) ⇌ 2-oxoglutarate + L-aspartate  (cytosol)
   Genes: CBF85970 or CBF70290 or CBF78189
   KEGG R00355

5. L-Citrulline:L-aspartate ligase (AMP-forming) (6.3.4.5) (UF02380_C)
   L-aspartate + ATP(4-) + L-citrulline zwitterion → AMP(2-) + (N(omega)-L-arginino)succinate(1-) + H+ + diphosphate(3-)  (cytosol)
   Genes: CBF85751
   KEGG R01954

6. 2-(Nomega-L-arginino)succinate arginine-lyase (fumarate-forming) (4.3.2.1) (UF02136_C)
   (N(omega)-L-arginino)succinate(1-) ⇌ L-argininium + fumarate(2-)  (cytosol)
   Genes: CBF83756
   KEGG R01086

7. L-aspartate:L-glutamine amido-ligase (AMP-forming) (6.3.5.4) (UF02385_C)
   L-aspartate + ATP(4-) + L-glutamine zwitterion + water → AMP(2-) + L-asparagine zwitterion + L-glutamate + H+ + diphosphate(3-)  (cytosol)
   Genes: CBF78094
   KEGG R00578

8. L-Glutamate:ammonia ligase (ADP-forming) (6.3.1.2) (UF02356_C)
   ATP(4-) + L-glutamate + ammonium → ADP(3-) + L-glutamine zwitterion + H+ + hydrogenphosphate  (cytosol)
   Genes: CBF71182
   KEGG R00253

9. L-glutamine:D-fructose-6-phosphate isomerase (deaminating) (2.6.1.16) (UF01204_C)
   beta-D-fructofuranose 6-phosphate(2-) + L-glutamine zwitterion → alpha-D-glucosamine 6-phosphate + L-glutamate  (cytosol)
   Genes: CBF81176
   KEGG R00768

10. L-Aspartate:2-oxoglutarate aminotransferase (2.6.1.1) (UF01196_M)
   L-glutamate + oxaloacetate(2-) ⇌ 2-oxoglutarate + L-aspartate  (mitochondrion)
   Genes: CBF85970 or CBF70290 or CBF78189
   KEGG R00355

11. 4-aminobutanoate:2-oxoglutarate aminotransferase (2.6.1.19) (UF01208_M)
   4-aminobutanoate + 2-oxoglutarate + H+ → L-glutamate + succinicate semialdehyde(1-)  (mitochondrion)
   Genes: CBF86462
   KEGG R01648

12. L-Alanine:2-oxoglutarate aminotransferase (2.6.1.2) (UF01209_M)
   L-glutamate + pyruvate → 2-oxoglutarate + L-alanine zwitterion  (mitochondrion)
   Genes: CBF85834
   KEGG R00258